SRR9274784.asm1 (Gibbons-Lab/2021_microbiome_course_data), a genome-scale metabolic model of an organism or community that the file does not name: subsystems with one or two reactions
The model file names no subsystems; reactions are grouped by the subsystem or pathway that their identifiers have in BiGG, VMH, KEGG or MetaCyc, so a group may be only a fragment of its pathway.

1. R Propane 1 2 diol dehydratase
   (R)-Propane-1,2-diol => H2O + Propanal  (cytosol)
Subsystem: 1 2 Propanediol Catabolism

1. 2-dehydropantoate formaldehyde-lyase (3-methyl-2-oxobutanoate-forming), EC 2.1.2.11, 4.1.2.12
   2-Dehydropantoate <=> 3-Methyl-2-oxobutanoate + Formaldehyde  (cytosol)
Subsystem: Pantothenate and CoA biosynthesis

1. 2 succinyl 6 hydroxy 2 4 cyclohexadiene 1 carboxylate synthase, EC 2.2.1.9, 2.5.1.64, 4.1.1.71, 4.1.3.-, 4.2.99.20
   2-Oxoglutarate + H+ + Isochorismate <=> 2-Succinyl-6-hydroxy-2,4-cyclohexadiene-1-carboxylate + CO2 + Pyruvate  (cytosol)
2. R05611
   All-trans-Heptaprenyl diphosphate + Isopentenyl diphosphate => All-trans-Octaprenyl diphosphate + Diphosphate  (cytosol)
Subsystem: Ubiquinone and other terpenoid-quinone biosynthesis

1. 3-oxoadipate CoA-transferase, EC 2.8.3.6
   3-Oxoadipate + Succinyl-CoA => 3-Oxoadipyl-CoA + Succinate  (cytosol)
Subsystem: Aromatic Compounds Degradation, B Ketoadipate pathway

1. 3-oxoadipyl-CoA thiolase, EC 2.3.1.16, 2.3.1.174
   Coenzyme A + 3-Oxoadipyl-CoA => Acetyl-CoA + Succinyl-CoA  (cytosol)
Subsystem: Benzoate degradation

1. 4-Aminobutyraldehyde:NAD+ oxidoreductase, EC 1.2.1.3
   4-Aminobutanal + H2O + Nicotinamide adenine dinucleotide phosphate <=> 4-Aminobutanoate + 2 H+ + Nicotinamide adenine dinucleotide phosphate - reduced  (cytosol)
   Genes: k141_853_145
Subsystem: Urea cycle and metabolism of amino groups

1. Aldehyde dehydrogenase  4 hydroxyphenylacetaldehyde  NAD, EC 1.2.1.53
   4-Hydroxyphenylacetaldehyde + H2O + Nicotinamide adenine dinucleotide <=> 4-Hydroxyphenylacetate + 2 H+ + Nicotinamide adenine dinucleotide - reduced  (cytosol)
   Genes: k141_853_145
Subsystem: Aromatic Acid Breakdown

1. Acetoacetyl CoA reductase, EC 1.1.1.36
   Acetoacetyl-CoA + H+ + Nicotinamide adenine dinucleotide phosphate - reduced <=> (R)-3-Hydroxybutyryl-CoA + Nicotinamide adenine dinucleotide phosphate  (cytosol)
   Genes: k141_303_117
Subsystem: PHB byosynthesis

1. Alpha-N-arabinofuranosidase
   Alpha-L-Arabinan (3 subunits) + 2 H2O => 3 L-Arabinose  (extracellular space)
   Genes: k141_457_17
2. Arabinose reductase, EC 1.1.1.2, 1.1.1.21
   L-Arabinose + H+ + Nicotinamide adenine dinucleotide phosphate - reduced => L Arabinitol + Nicotinamide adenine dinucleotide phosphate  (cytosol)
   Genes: k141_107_1
Subsystem: Pentose and glucuronate interconversions

1. Phosphoacetylglucosamine mutase, EC 5.4.2.3
   N-Acetyl-D-glucosamine 6-phosphate <=> N-Acetyl-D-glucosamine 1-phosphate  (cytosol)
   Genes: k141_736_14
Subsystem: Aminosugars metabolism

1. Acid phosphatase (FMN), EC 3.1.3.102, 3.1.3.2
   FMN C17H19N4O9P + H2O => Phosphate + Riboflavin C17H20N4O6  (cytosol)
   Genes: k141_264_103
2. Diaminohydroxyphosphoribosylaminopyrimidine deaminase
   2 5 Diamino 6 hydroxy 4 5 phosphoribosylamino pyrimidine + H2O + H+ => 5-Amino-6-(5'-phosphoribosylamino)uracil + Ammonium  (cytosol)
   Genes: k141_529_7
Subsystem: Riboflavin metabolism

1. O3-Acetyl-L-serine acetate-lyase (adding hydrogen sulfide), cytosol, EC 2.5.1.47
   O-Acetyl-L-serine + Selenide => Acetate + Selenocysteine  (cytosol)
   Genes: k141_386_1
2. Selenocysteine lyase (nadph)
   Nicotinamide adenine dinucleotide phosphate - reduced + Selenocysteine => L-Alanine + Nicotinamide adenine dinucleotide phosphate + Selenide  (cytosol)
   Genes: k141_304_22
Subsystem: Selenoamino acid metabolism

1. Acetoin dehydrogenase
   R Acetoin + Coenzyme A + Nicotinamide adenine dinucleotide => Acetaldehyde + Acetyl-CoA + H+ + Nicotinamide adenine dinucleotide - reduced  (cytosol)
   Genes: k141_306_35
Subsystem: Alternate Carbon, Butanediol Metabolism

1. Acylphosphatase (2), EC 3.6.1.7
   Acetyl phosphate + H2O => Acetate + H+ + Phosphate  (cytosol)
   Genes: k141_107_3
Subsystem: Pyruvate Met

1. E N-acetyl-L,L-diaminopimelate aminotransferase, EC 2.6.1.-
   L-Glutamate + N-Acetyl-L-2-amino-6-oxopimelate <=> 2-Oxoglutarate + N6-Acetyl-LL-2,6-diaminoheptanedioate  (cytosol)
   Genes: k141_853_86
2. N-acetyl-L,L-diaminopimelate deacetylase, EC 3.5.1.47
   H2O + N6-Acetyl-LL-2,6-diaminoheptanedioate <=> LL-2,6-Diaminoheptanedioate + Acetate  (cytosol)
   Genes: k141_462_10
Subsystem: Lysine biosynthesis

1. 2 aminoethylphosphonate pyruvate transaminase, EC 2.6.1.37
   2-Aminoethylphosphonate + Pyruvate => Phosphonoacetaldehyde + L-Alanine + H+  (cytosol)
Subsystem: aminophosphonate metabolism

1. 4 amino 5 hydroxymethyl 2 methylpyrimidine synthetase
   5-amino-1-(5-phospho-D-ribosyl)imidazole + H2O => 4-Amino-5-hydroxymethyl-2-methylpyrimidine + Glycolaldehyde + 0.5 O2 + Phosphate  (cytosol)
   Genes: k141_164_14
Subsystem: Coenzymes and prosthetic groups

1. O-aceytlhomoserine thiol lyase
   O Acetyl L homoserine + Hydrogen sulfide => Acetate + L-Homocysteine + H+  (cytosol)
   Genes: k141_462_32
Subsystem: Amino acid metabolism: Cysteine and Methionine metabolism

1. Phosphoribosylaminoimidazole carboxylase, EC 4.1.1.21
   5-amino-1-(5-phospho-D-ribosyl)imidazole + CO2 <=> 5-amino-1-(5-phospho-D-ribosyl)imidazole-4-carboxylate + H+  (cytosol)
   Genes: k141_853_150 or k141_853_151 or (k141_853_150 and k141_853_151)
Subsystem: IMP Biosynthesis

1. Alcohol dehydrogenase  glycerol  NADP, EC 1.1.1.2, 1.1.1.21, 1.1.1.372, 1.1.1.72
   D-Glyceraldehyde + H+ + Nicotinamide adenine dinucleotide phosphate - reduced <=> Glycerol + Nicotinamide adenine dinucleotide phosphate  (cytosol)
   Genes: k141_107_1 or k141_163_8 or k141_264_97 or k141_457_51 or k141_853_133
2. D-Glyceraldehyde dehydrogenase, EC 1.2.1.3
   D-Glyceraldehyde + H2O + Nicotinamide adenine dinucleotide => (R)-Glycerate + 2 H+ + Nicotinamide adenine dinucleotide - reduced  (cytosol)
   Genes: k141_853_145
Subsystem: Glycerolipid metabolism

1. ALDH_1
   H2O + (S)-Methylmalonate semialdehyde + Nicotinamide adenine dinucleotide <=> 2 H+ + Methylmalonate + Nicotinamide adenine dinucleotide - reduced  (cytosol)
2. GCDH
   Glutaryl-CoA mitochondria <=> Crotonoyl-CoA + CO2 + H+  (cytosol)
Subsystem: Lysine degradation

1. Amidase, EC 3.5.1.4
   Acetamide + H2O => Acetate + Ammonium  (cytosol)
   Genes: k141_303_57 or k141_45_2
2. Choline dehydrogenase, EC 1.1.1.1
   Choline + Nicotinamide adenine dinucleotide => Betaine aldehyde + H+ + Nicotinamide adenine dinucleotide - reduced  (cytosol)
   Genes: k141_264_97 or k141_457_51
Subsystem: Other Amino Acid Metabolism

1. S-adenosylmethione:2-demthylmenaquinone methyltransferase (menaquinone 8)
   2-Demethylmenaquinone 8 + S-Adenosyl-L-methionine + H+ => S-Adenosyl-L-homocysteine + Menaquinol 8  (cytosol)
Subsystem: Ubiquinone Biosynthesis

1. Anthranilate synthase 2, EC 4.1.3.27
   Chorismate + Ammonium => Anthranilate + H2O + H+ + Pyruvate  (cytosol)
   Genes: k141_492_68 or k141_515_34 or (k141_492_68 and k141_515_34)
Subsystem: Phenylalanine, tyrosine and tryptophan biosynthesis

1. B alanine pyruvate aminotransferase, EC 2.6.1.18
   Beta-Alanine + Pyruvate <=> L-Alanine + Malonate semialdehyde  (cytosol)
   Genes: k141_492_42
Subsystem: beta-Alanine metabolism

1. ATP:pantetheine-4'-phosphate adenylyltransferase, EC 2.7.7.3
   ATP + H+ + Pantetheine 4'-phosphate => Dephospho-CoA + Diphosphate  (cytosol)
   Genes: k141_303_162
Subsystem: Cofactor and Prosthetic Group Biosynthesis, Pantothenate and CoA Biosynthesis

1. Beta glucosidase  periplasmic
   Cellobiose + H2O => 2 D-Glucose  (periplasm)
   Genes: k141_264_6
Subsystem: Cell Envelope Biosynthesis, Cellulose Metabolism

1. Choline dehydrogenase  FAD dependent, EC 1.1.99.1
   Choline + Flavin adenine dinucleotide oxidized => Betaine aldehyde + Flavin adenine dinucleotide reduced  (cytosol)
   Genes: k141_270_15
Subsystem: Other function

1. MNXR26399
   Carbon monoxide + 2 Oxidized ferredoxin + H2O <=> CO2 + 2 Reduced ferredoxin + 2 H+  (cytosol)
Subsystem: Carbon metabolism

1. Menaquinol oxidase  71 protons
   2 H+ [cytosol] + Menaquinol 7 [cytosol] + 0.5 O2 [cytosol] => H2O [cytosol] + 2 H+ [extracellular space] + Menaquinone 7 [cytosol]
   Genes: k141_16_2
2. FMN reductase  NADPH dependent
   FMN C17H19N4O9P + H+ + Nicotinamide adenine dinucleotide phosphate - reduced => Flavin mononucleotide reduced C17H21N4O9P + Nicotinamide adenine dinucleotide phosphate  (cytosol)
Subsystem: Membrane bioenergetics

1. DABA aminotransferase
   L-2,4-Diaminobutanoate + 2-Oxoglutarate + H+ <=> L-Aspartate 4-semialdehyde + L-Glutamate  (cytosol)
   Genes: k141_492_42
Subsystem: Alternate Carbon and Nitrogen source, Ectoine Metabolism

1. Dihydrofolate reductase (NAD+), EC 1.5.1.3
   7,8-Dihydrofolate + H+ + Nicotinamide adenine dinucleotide - reduced => Nicotinamide adenine dinucleotide + 5,6,7,8-Tetrahydrofolate  (cytosol)
   Genes: k141_264_105
2. Glycine cleavage complex, EC 2.1.2.10
   S Aminomethyldihydrolipoylprotein CH6NS2X + 5,6,7,8-Tetrahydrofolate => Dihydrolipolprotein H2S2X + 5,10-Methylenetetrahydrofolate + Ammonium  (cytosol)
Subsystem: One carbon pool by folate

1. 2 5 diketo D gluconate reductase
   2,5-diketo-D-gluconate + H+ + Nicotinamide adenine dinucleotide phosphate - reduced => 2-Dehydro-D-gluconate + Nicotinamide adenine dinucleotide phosphate  (cytosol)
   Genes: k141_107_1
Subsystem: Alternate Carbon, Ascorbate and Aldarate Metabolism

1. Cysteine racemase
   L-Cysteine <=> D-Cysteine  (cytosol)
   Genes: k141_885_3
2. Methionine racemase
   L-Methionine <=> D-Methionine  (cytosol)
   Genes: k141_885_3
Subsystem: Alternate Carbon and Nitrogen source, D Amino acids Metabolism

1. Dihydrouracil dehydrogenase (NADP), EC 1.3.1.2
   5,6-dihydrouracil + Nicotinamide adenine dinucleotide phosphate <=> H+ + Nicotinamide adenine dinucleotide phosphate - reduced + Uracil  (cytosol)
   Genes: k141_122_27 or (k141_122_27 and k141_549_9)
Subsystem: Pyrimidine catabolism

1. Enolase-phosphatase E1, EC 3.1.3.77
   2,3-diketo-5-methylthio-1-phosphopentane + H2O => 1,2-Dihydroxy-5-(methylthio)pent-1-en-3-one + Phosphate  (cytosol)
Subsystem: Methionine Salvage

1. Farnesyltranstransferase, EC 2.5.1.29
   Farnesyl diphosphate + Isopentenyl diphosphate => Geranylgeranyl diphosphate + Diphosphate  (cytosol)
   Genes: k141_164_27 or k141_530_27
2. Hydroxymethylglutaryl CoA synthase, EC 2.3.3.10
   Acetoacetyl-CoA + Acetyl-CoA + H2O => Coenzyme A + H+ + Hydroxymethylglutaryl CoA  (cytosol)
Subsystem: Cholesterol metabolism

1. Glucan hydrolysis by beta-1,4- and beta-1,3 glucosidase
   Beta-1,3/1,4-glucan (Barley, n=4, Glc beta1->3,4 Glc) + 3 H2O => 4 D-Glucose  (cytosol)
   Genes: k141_264_6 or k141_270_28
2. Glucan hydrolysis by beta-1,4- and beta-1,3 glucosidase
   Beta-1,3/1,4-glucan (Barley, n=6, Glc beta1->3,4 Glc) + 5 H2O => 6 D-Glucose  (cytosol)
   Genes: k141_264_6 or k141_270_28
Subsystem: Glucan Metabolism

1. Glutathione peridoxase, EC 1.11.1.9
   2 Reduced glutathione + Hydrogen peroxide => Oxidized glutathione + 2 H2O  (cytosol)
   Genes: k141_492_49
Subsystem: Glutathione metabolism

1. 3 hydroxyacyl CoA dehydrogenase
   3-Hydroxy-2-methylpropanoate + Nicotinamide adenine dinucleotide => H+ + S Methylmalonate semialdehyde + Nicotinamide adenine dinucleotide - reduced  (cytosol)
2. B-ketoacyl synthetase (n-C14:0), EC 2.3.1.41
   Acetyl-CoA + 17 H+ + 6 Malonyl CoA + 12 Nicotinamide adenine dinucleotide phosphate - reduced => 6 CO2 + 7 Coenzyme A + 5 H2O + 12 Nicotinamide adenine dinucleotide phosphate + Tetradecanoate (n-C14:0)  (cytosol)
   Genes: k141_737_1
Subsystem: Lipids

1. 3-hydroxyadipyl-CoA dehydrogenase
   (3S)-3-Hydroxyadipyl-CoA => Hydrogen + 3-Oxoadipyl-CoA  (cytosol)
   Genes: k141_164_69
Subsystem: Phenylacetyl-CoA pathway

1. 3-Mercaptopyruvate:Cyanide Sulfurtransferase
   Mercaptopyruvate + Sulfite => Pyruvate + Thiosulfate  (cytosol)
Subsystem: Sulfite metabolism

1. Isocitrate dehydrogenase (NAD), EC 1.1.1.286, 1.1.1.41
   Isocitrate + Nicotinamide adenine dinucleotide <=> 2-Oxoglutarate + CO2 + Nicotinamide adenine dinucleotide - reduced  (cytosol)
   Genes: k141_699_11
Subsystem: Citrate cycle (TCA cycle)

1. B-ketoacyl synthetase (palmitate, n-C16:0), EC 2.3.1.41, 2.3.1.85
   Acetyl-CoA + 20 H+ + 7 Malonyl CoA + 14 Nicotinamide adenine dinucleotide phosphate - reduced => 7 CO2 + 8 Coenzyme A + 6 H2O + Hexadecanoate (n-C16:0) + 14 Nicotinamide adenine dinucleotide phosphate  (cytosol)
   Genes: k141_737_1
Subsystem: Fatty acid elongation

1. R00457
   2-Oxoglutarate + L-Lysine <=> L 2 Aminoadipate 6 semialdehyde + L-Glutamate  (cytosol)
Subsystem: L-alpha-aminoadipic acid (L-AAA) biosynthesis

1. Laminaribiase
   H2O + Laminaribiose => 2 D-Glucose  (cytosol)
   Genes: k141_264_6 or k141_270_28
Subsystem: Laminarine Metabolism

1. Mannase
   H2O + Mannotriose (beta-1,4) => D-Mannose + Mannobiose (beta-1,4)  (cytosol)
2. Mannase
   H2O + Mannobiose (beta-1,4) => 2 D-Mannose  (cytosol)
Subsystem: Mannan Metabolism

1. Manose epimerase
   D-Mannose <=> D-Glucose  (cytosol)
   Genes: k141_358_114
Subsystem: Alternate Carbon

1. MECDPDH4E
   2-C-methyl-D-erythritol 2,4-cyclodiphosphate + Reduced ferredoxin + H+ <=> Oxidized ferredoxin + 1-hydroxy-2-methyl-2-(E)-butenyl 4-diphosphate + H2O  (cytosol)
   Genes: k141_164_30
2. 2C-methyl-D-erythritol 2,4 cyclodiphosphate dehydratase
   2-C-methyl-D-erythritol 2,4-cyclodiphosphate + Nicotinamide adenine dinucleotide phosphate - reduced => 1-hydroxy-2-methyl-2-(E)-butenyl 4-diphosphate + H2O + Nicotinamide adenine dinucleotide phosphate  (cytosol)
   Genes: k141_164_30
Subsystem: Terpenoid backbone biosynthesis

1. 1D-myo-inositol-3-phosphate lyase (isomerizing), EC 5.5.1.4
   D-Glucose 6-phosphate <=> 1D-myo-Inositol 3-phosphate  (cytosol)
2. 1D-myo-Inositol 3-phosphate phosphohydrolase, EC 3.1.3.25
   H2O + 1D-myo-Inositol 3-phosphate => Myo-Inositol + Phosphate  (cytosol)
   Genes: k141_458_53
Subsystem: Inositol phosphate metabolism

1. (S)-Methylmalonate semialdehyde:NAD+ oxidoreductase (CoA-propanoylating), EC 1.2.1.27
   Coenzyme A + (S)-Methylmalonate semialdehyde + Nicotinamide adenine dinucleotide => CO2 + Nicotinamide adenine dinucleotide - reduced + Propanoyl-CoA  (cytosol)
2. Propionyl-CoA carboxylase, EC 6.4.1.3
   ATP + Bicarbonate + Propanoyl-CoA => ADP + H+ + (S)-Methylmalonyl-CoA + Phosphate  (cytosol)
   Genes: k141_16_9 or (k141_16_10 and k141_16_9)
Subsystem: Propanoate metabolism

1. Metanesulfonate reductase  NADPH2, EC 1.8.2.2
   Methanethiol + 3 H2O + 3 Nicotinamide adenine dinucleotide phosphate <=> 4 H+ + Methanesulfonate + 3 Nicotinamide adenine dinucleotide phosphate - reduced  (cytosol)
2. PAPSSH, EC 3.6.2.2
   2 H+ + Adenosine 3',5'-bisphosphate + Sulfate <=> H2O + 3'-Phosphoadenylyl sulfate  (cytosol)
Subsystem: Sulfur metabolism

1. Nitrite transport, extracellular
   Nitrite [cytosol] <=> Nitrite [extracellular space]
   Genes: k141_853_51
2. Cation Diffusion Facilitator (Cdf) Tcdb:2.A.4.2.3
   Zinc [extracellular space] => Zinc [cytosol]
   Genes: k141_723_51
Subsystem: Channel-type facilitator

1. Ammomnium proton dissociation
   H+ + Ammonia <=> Ammonium  (cytosol)
   Genes: none (spontaneous)
Subsystem: Other

1. Nucleoside-triphosphatase (ATP), EC 3.6.1.15, 3.6.1.3, 3.6.1.5, 3.6.1.8, 3.6.3.1, 3.6.3.10, 3.6.3.11, 3.6.3.12, 3.6.3.14, 3.6.3.15, 3.6.3.16, 3.6.3.17, 3.6.3.18, 3.6.3.19, 3.6.3.2, 3.6.3.20, 3.6.3.21, 3.6.3.22, 3.6.3.23, 3.6.3.24, 3.6.3.25, 3.6.3.26, 3.6.3.27, 3.6.3.28, 3.6.3.29, 3.6.3.3, 3.6.3.30, 3.6.3.31, 3.6.3.32, 3.6.3.33, 3.6.3.34, 3.6.3.35, 3.6.3.36, 3.6.3.37, 3.6.3.38, 3.6.3.39, 3.6.3.4, 3.6.3.40, 3.6.3.41, 3.6.3.42, 3.6.3.43, 3.6.3.44, 3.6.3.46, 3.6.3.47, 3.6.3.48, 3.6.3.49, 3.6.3.5, 3.6.3.50, 3.6.3.51, 3.6.3.52, 3.6.3.53, 3.6.3.54, 3.6.3.6, 3.6.3.7, 3.6.3.8, 3.6.3.9, 3.6.4.1, 3.6.4.10, 3.6.4.11, 3.6.4.12, 3.6.4.13, 3.6.4.2, 3.6.4.3, 3.6.4.4, 3.6.4.5, 3.6.4.6, 3.6.4.7, 3.6.4.8, 3.6.4.9
   ATP + H2O => ADP + H+ + Phosphate  (cytosol)
   Genes: k141_867_20
2. ATP maintenance requirement, EC 3.6.1.15, 3.6.1.3, 3.6.1.5
   ATP + H2O => ADP + H+ + Phosphate  (cytosol)
Subsystem: Biomass and maintenance functions

1. NTRARz
   Nitrate + Reduced thioredoxin => H2O + Nitrite + Oxidized thioredoxin  (cytosol)
   Genes: k141_492_49
Subsystem: Nitrite metabolism

1. Ornithine transport via ABC system, EC 3.6.3.21
   ATP [cytosol] + H2O [cytosol] + Ornithine [extracellular space] => ADP [cytosol] + H+ [cytosol] + Ornithine [cytosol] + Phosphate [cytosol]
   Genes: k141_164_49
Subsystem: ORN transport

1. Pyruvate carboxylase, EC 6.4.1.1
   ATP + Bicarbonate + Pyruvate => ADP + H+ + Oxaloacetate + Phosphate  (cytosol)
   Genes: k141_16_10
2. Pyruvate dehydrogenase (dihydrolipoamide dehydrogenase) reversible, EC 1.8.1.4
   Dihydrolipoamide + Nicotinamide adenine dinucleotide => H+ + Lipoamide + Nicotinamide adenine dinucleotide - reduced  (cytosol)
   Genes: k141_457_3 or k141_853_99
Subsystem: TCA cycle

1. Pyruvate dehydrogenase (lipoamide), EC 1.2.4.1
   H+ + Lipoamide + Pyruvate => S-Acetyldihydrolipoamide + CO2  (cytosol)
   Genes: k141_457_3
2. Pyruvate dehydrogenase (dihydrolipoamide) reversible, EC 2.3.1.12, 2.3.1.168
   S-Acetyldihydrolipoamide + Coenzyme A <=> Acetyl-CoA + Dihydrolipoamide  (cytosol)
Subsystem: Gluconeogenesis

1. Pyridoxamine-pyruvic transaminase
   Pyridoxamine + Pyruvate <=> L-Alanine + Pyridoxal  (cytosol)
2. Pyridoxine:NADP+ 4-oxidoreductase, EC 1.1.1.65
   H+ + Nicotinamide adenine dinucleotide phosphate - reduced + Pyridoxal => Nicotinamide adenine dinucleotide phosphate + Pyridoxine  (cytosol)
   Genes: k141_303_164
Subsystem: Vitamin B6 metabolism

1. Phenethylamine oxidase, EC 1.4.3.21, 1.4.3.22, 1.4.3.4, 1.4.3.6
   H2O + O2 + Phenethylamine => Hydrogen peroxide + Ammonium + Phenylacetaldehyde  (cytosol)
Subsystem: Phenylalanine metabolism

1. Phosphoenolpyruvate carboxylase
   Bicarbonate + Phosphoenolpyruvate => Oxaloacetate + Phosphate  (cytosol)
   Genes: k141_492_54
Subsystem: Pyruvate metabolism/TCA Reactions

1. PHHL2
   Phosphonoacetaldehyde + H2O + H+ + Nicotinamide adenine dinucleotide => Nicotinamide adenine dinucleotide - reduced + Phosphonoacetate  (cytosol)
   Genes: k141_853_145
2. PHHL
   H2O + Phosphonoacetate <=> Acetate + 3 H+ + Phosphate  (cytosol)
Subsystem: Phosphonate and phosphate metabolism

1. Phosphoketolase (fructose-6-phosphate utilizing)
   D-Fructose 6-phosphate + Phosphate => Acetyl phosphate + D-Erythrose 4-phosphate + H2O  (cytosol)
   Genes: k141_462_5
Subsystem: Calvin cycle/Pentose phosphate pathway

1. Polyphosphate utilization  GDP dependent
   47 GDP + Polyphosphate 50 => 47 GTP + Inorganic triphosphate  (cytosol)
   Genes: k141_174_33
2. Polyphosphate kinase  PolyP synthesis
   47 ATP + Inorganic triphosphate <=> 47 ADP + Polyphosphate 50  (cytosol)
   Genes: k141_174_33
Subsystem: Inorganic polyphosphates metabolism

1. Pseudouridylate synthase
   Alpha-D-Ribose 5-phosphate + Uracil => H2O + Pseudouridine 5 phosphate  (cytosol)
   Genes: k141_164_5 or k141_736_1
Subsystem: Translation

1. Raffinose hydrolyzing enzyme, EC 3.2.1.26
   H2O + Raffinose => D-Fructose + Melibiose  (cytosol)
   Genes: k141_164_23
Subsystem: Raffinose Metabolism

1. Raffinose hydrolase, EC 3.2.1.26
   H2O + Raffinose => D-Fructose + Melibiose  (periplasm)
   Genes: k141_164_23
Subsystem: Alternate Carbon source

1. Succinyl-coA reductase (NADPH), EC 1.2.1.76
   H+ + Nicotinamide adenine dinucleotide phosphate - reduced + Succinyl-CoA <=> Coenzyme A + Nicotinamide adenine dinucleotide phosphate + Succinic semialdehyde  (cytosol)
   Genes: k141_457_51
Subsystem: Oxidoreduction of electron transfer metabolites

1. THZSN
   L-Cysteine + 1-deoxy-D-xylulose + L-Tyrosine => 4-Hydroxy-benzyl alcohol + 4-Methyl-5-(2-hydroxyethyl)-thiazole + CO2 + H2O + 2 H+ + Ammonium + Pyruvate  (cytosol)
   Genes: k141_853_79
Subsystem: Thiamin Biosynthesis

1. UDP-N-acetyl-D-glucosamine 2-epimerase (Hydrolysis), EC 3.2.1.183, 5.1.3.14, 5.1.3.7
   H2O + UDP-N-acetyl-D-glucosamine <=> N-Acetyl-D-mannosamine + H+ + UDP  (cytosol)
   Genes: k141_264_52
2. UDP-N-acetylglucosamine 4-epimerase, EC 5.1.3.2, 5.1.3.7
   UDP-N-acetyl-D-glucosamine <=> UDP-N-acetyl-D-galactosamine  (cytosol)
   Genes: k141_264_126
Subsystem: Aminosugar metabolism

1. UDP-N-acetylglucosamine-N-acetylmuramyl-(pentapeptide)pyrophosphoryl-undecaprenol N-acetylglucosamine transferase, EC 2.4.1.227
   Undecaprenyl-diphospho-N-acetylmuramoyl-L-alanyl-gamma-D-glutamyl-L-lysyl-D-alanyl-D-alanine + UDP-N-acetyl-D-glucosamine => H+ + Undecaprenyl-diphospho-N-acetylmuramoyl-(N-acetylglucosamine)-L-alanyl-gamma-D-glutamyl-L-lysyl-D-alanyl-D-alanine + UDP  (cytosol)
   Genes: k141_107_33
Subsystem: Peptidoglycan Metabolism